bin_027 (David-Lee86/min-com-choc): NAD salvage pathway I (PNC VI cycle)
Organism: an organism or community that the file does not name
7 reactions and 4 genes.

- NAD+ + H2O => AMP + β-nicotinamide D-ribonucleotide + 2 H+ in the cytosol. NAD+ phosphohydrolase, encoded by bin_027_contig25_7030_7410_-.
- β-nicotinamide D-ribonucleotide + H2O => D-ribofuranose 5-phosphate + nicotinamide + H+ in the cytosol. Nicotinamide D-ribonucleotide phosphoribohydrolase, no gene assigned.
- nicotinamide + H2O => ammonium + nicotinate in the cytosol. Nicotinamide amidohydrolase, encoded by bin_027_contig44_68340_69083_+.
- nicotinate + 5-phospho-α-D-ribose 1-diphosphate + ATP + H2O => β-nicotinate D-ribonucleotide + diphosphate + ADP + phosphate in the cytosol. Nicotinate D-ribonucleotide:pyrophosphate phosphoribosyltransferase, encoded by bin_027_contig19_23206_24426_-.
- β-nicotinate D-ribonucleotide + ATP + H+ => nicotinate adenine dinucleotide + diphosphate in the cytosol. ATP:nicotinamide-nucleotide adenylyltransferase, encoded by bin_027_contig26_85663_86304_-.
- ATP + nicotinate adenine dinucleotide + L-glutamine + H2O => H+ + L-glutamate + AMP + diphosphate + NAD+ in the cytosol. Deamido-NAD+:L-glutamine amido-ligase (AMP-forming), no gene assigned.
- ammonium + ATP + nicotinate adenine dinucleotide => H+ + AMP + diphosphate + NAD+ in the cytosol. Deamino-NAD+:ammonia ligase (AMP-forming), no gene assigned.

Genes: bin_027_contig25_7030_7410_-, bin_027_contig19_23206_24426_-, bin_027_contig26_85663_86304_-, bin_027_contig44_68340_69083_+